A KEGG organism pathway
Organism: Candidatus Gullanella endobia (Prokaryotes > Bacteria > Enterobacteria > Gullanella)
Genes are placed on KEGG's reference pathway by orthology. The organism may not use every step.

## Reaction sequence 1
1. Octanoyl-[acp] => [Lipoyl-carrier protein E2]-N6-octanoyl-L-lysine. Octanoyl-[acp] + Lipoyl-carrier protein E2 <=> [Lipoyl-carrier protein E2]-N6-octanoyl-L-lysine + Acyl-carrier protein (R12427, EC 2.3.1.181). Catalysed by lipoyl(octanoyl) transferase: lipB (FVIR_GE00501).
2. [Lipoyl-carrier protein E2]-N6-octanoyl-L-lysine => Enzyme N6-(dihydrolipoyl)lysine. [Lipoyl-carrier protein E2]-N6-octanoyl-L-lysine + [Fe-S] cluster scaffold protein carrying a [4Fe-4S]2+ cluster + 2 S-Adenosyl-L-methionine + 2 Reduced [2Fe-2S] ferredoxin + 8 H+ <=> Enzyme N6-(dihydrolipoyl)lysine + [Fe-S] cluster scaffold protein + 2 Hydrogen sulfide + 4 Fe2+ + 2 L-Methionine + 2 5'-Deoxyadenosine + 2 Oxidized [2Fe-2S] ferredoxin (R12423, EC 2.8.1.8). Catalysed by lipoyl synthase: lipA (FVIR_GE00500).
3. From the substrate of step 1: Octanoyl-[acp] => [Glycine cleavage system H]-N6-octanoyl-L-lysine. Octanoyl-[acp] + Glycine cleavage system H <=> [Glycine cleavage system H]-N6-octanoyl-L-lysine + Acyl-carrier protein (R12428, EC 2.3.1.181). Catalysed by lipoyl(octanoyl) transferase: lipB.
4. [Glycine cleavage system H]-N6-octanoyl-L-lysine => Dihydrolipoylprotein. [Glycine cleavage system H]-N6-octanoyl-L-lysine + [Fe-S] cluster scaffold protein carrying a [4Fe-4S]2+ cluster + 2 S-Adenosyl-L-methionine + 2 Reduced [2Fe-2S] ferredoxin + 8 H+ <=> Dihydrolipoylprotein + [Fe-S] cluster scaffold protein + 2 Hydrogen sulfide + 4 Fe2+ + 2 L-Methionine + 2 5'-Deoxyadenosine + 2 Oxidized [2Fe-2S] ferredoxin (R12424, EC 2.8.1.8). Catalysed by lipoyl synthase: lipA.

## Reaction sequence 2 (genes listed for only part of it)
1. Malonyl-[acyl-carrier protein] => Malonyl-[acp] methyl ester. Reaction R09543. No gene is listed for this step.
2. Malonyl-[acp] methyl ester => 3-Ketoglutaryl-[acp] methyl ester. Malonyl-[acp] methyl ester + Malonyl-[acyl-carrier protein] <=> 3-Ketoglutaryl-[acp] methyl ester + CO2 + Acyl-carrier protein (R10115, EC 2.3.1.41). Catalysed by 3-oxoacyl-[acyl-carrier-protein] synthase I: fabB (FVIR_GE00191).
3. 3-Ketoglutaryl-[acp] methyl ester => 3-Hydroxyglutaryl-[acp] methyl ester. 3-Ketoglutaryl-[acp] methyl ester + NADPH + H+ <=> 3-Hydroxyglutaryl-[acp] methyl ester + NADP+ (R10116, EC 1.1.1.100). Catalysed by 3-oxoacyl-[acyl-carrier protein] reductase: fabG (FVIR_GE00465).
4. 3-Hydroxyglutaryl-[acp] methyl ester => Enoylglutaryl-[acp] methyl ester. 3-Hydroxyglutaryl-[acp] methyl ester <=> Enoylglutaryl-[acp] methyl ester + H2O (R10117, EC 4.2.1.59). Catalysed by 3-hydroxyacyl-[acyl-carrier-protein] dehydratase: fabZ (FVIR_GE00068).
5. Enoylglutaryl-[acp] methyl ester => Glutaryl-[acp] methyl ester. Enoylglutaryl-[acp] methyl ester + NADPH + H+ <=> Glutaryl-[acp] methyl ester + NADP+ (R10118, EC 1.3.1.10). Catalysed by enoyl-[acyl-carrier protein] reductase I: fabI (FVIR_GE00158).
6. Glutaryl-[acp] methyl ester => 3-Ketopimeloyl-[acp] methyl ester. Glutaryl-[acp] methyl ester + Malonyl-[acyl-carrier protein] <=> 3-Ketopimeloyl-[acp] methyl ester + CO2 + Acyl-carrier protein (R10119, EC 2.3.1.41). Catalysed by 3-oxoacyl-[acyl-carrier-protein] synthase I: fabB.
7. 3-Ketopimeloyl-[acp] methyl ester => 3-Hydroxypimeloyl-[acp] methyl ester. 3-Ketopimeloyl-[acp] methyl ester + NADPH + H+ <=> 3-Hydroxypimeloyl-[acp] methyl ester + NADP+ (R10120, EC 1.1.1.100). Catalysed by 3-oxoacyl-[acyl-carrier protein] reductase: fabG.
8. 3-Hydroxypimeloyl-[acp] methyl ester => Enoylpimeloyl-[acp] methyl ester. 3-Hydroxypimeloyl-[acp] methyl ester <=> Enoylpimeloyl-[acp] methyl ester + H2O (R10121, EC 4.2.1.59). Catalysed by 3-hydroxyacyl-[acyl-carrier-protein] dehydratase: fabZ.
9. Enoylpimeloyl-[acp] methyl ester => Pimeloyl-[acyl-carrier protein] methyl ester. Enoylpimeloyl-[acp] methyl ester + NADPH + H+ <=> Pimeloyl-[acyl-carrier protein] methyl ester + NADP+ (R10122, EC 1.3.1.10). Catalysed by enoyl-[acyl-carrier protein] reductase I: fabI.
10. Pimeloyl-[acyl-carrier protein] methyl ester => Pimeloyl-[acyl-carrier protein]. Reaction R09725. No gene is listed for this step.

## Reaction sequence 3 (genes listed for only part of it)
1. D-Erythrose 4-phosphate <=> 4-Phospho-D-erythronate. Reaction R01825. No gene is listed for this step.
2. 4-Phospho-D-erythronate <=> 2-Oxo-3-hydroxy-4-phosphobutanoate. 4-Phospho-D-erythronate + NAD+ <=> 2-Oxo-3-hydroxy-4-phosphobutanoate + NADH + H+ (R04210, EC 1.1.1.290). Catalysed by erythronate-4-phosphate dehydrogenase: pdxB (FVIR_GE00190).
3. 2-Oxo-3-hydroxy-4-phosphobutanoate <=> O-Phospho-4-hydroxy-L-threonine. O-Phospho-4-hydroxy-L-threonine + 2-Oxoglutarate <=> 2-Oxo-3-hydroxy-4-phosphobutanoate + L-Glutamate (R05085, EC 2.6.1.52). Catalysed by phosphoserine aminotransferase: serC (FVIR_GE00436).
4. O-Phospho-4-hydroxy-L-threonine => 2-Amino-3-oxo-4-phosphonooxybutyrate. O-Phospho-4-hydroxy-L-threonine + NAD+ <=> 2-Amino-3-oxo-4-phosphonooxybutyrate + NADH + H+ (R05681, EC 1.1.1.262). Catalysed by 4-hydroxythreonine-4-phosphate dehydrogenase: pdxA (FVIR_GE00227).
5. 2-Amino-3-oxo-4-phosphonooxybutyrate => 3-Amino-2-oxopropyl phosphate. 2-Amino-3-oxo-4-phosphonooxybutyrate <=> 3-Amino-2-oxopropyl phosphate + CO2 (R07406, EC 1.1.1.262). Catalysed by 4-hydroxythreonine-4-phosphate dehydrogenase: pdxA.
6. 3-Amino-2-oxopropyl phosphate => Pyridoxine phosphate. 3-Amino-2-oxopropyl phosphate + 1-Deoxy-D-xylulose 5-phosphate <=> Pyridoxine phosphate + Orthophosphate + 2 H2O (R05838, EC 2.6.99.2). Catalysed by pyridoxine 5-phosphate synthase: pdxJ (FVIR_GE00006).
7. Pyridoxine phosphate => Pyridoxal phosphate. Reaction R00278. No gene is listed for this step.

## Reaction sequence 4 (genes listed for only part of it)
1. UMP <=> UDP. ATP + UMP <=> ADP + UDP (R00158, EC 2.7.4.22). Catalysed by uridylate kinase: pyrH (FVIR_GE00061).
2. UDP <=> UTP. Reaction R00156. No gene is listed for this step.
3. UTP => CTP. ATP + UTP + Ammonia <=> ADP + Orthophosphate + CTP (R00571, EC 6.3.4.2). Catalysed by CTP synthase: pyrG (FVIR_GE00219). Alternatively: ATP + UTP + L-Glutamine + H2O <=> ADP + Orthophosphate + CTP + L-Glutamate (R00573, EC 6.3.4.2). Catalysed by CTP synthase: pyrG.
4. CTP <=> CDP. Reaction R00570. No gene is listed for this step.

## Reaction sequence 5 (genes listed for only part of it)
1. Tetrahydrofolate => 5,10-Methylenetetrahydrofolate. 5,10-Methylenetetrahydrofolate + Glycine + H2O <=> Tetrahydrofolate + L-Serine (R00945, EC 2.1.2.1). Catalysed by glycine hydroxymethyltransferase: glyA (FVIR_GE00009).
2. 5,10-Methylenetetrahydrofolate <=> 5,10-Methenyltetrahydrofolate. 5,10-Methylenetetrahydrofolate + NADP+ <=> 5,10-Methenyltetrahydrofolate + NADPH (R01220, EC 1.5.1.5). Catalysed by methylenetetrahydrofolate dehydrogenase (NADP+) / methenyltetrahydrofolate cyclohydrolase: folD (FVIR_GE00101).
3. 5,10-Methenyltetrahydrofolate <=> 10-Formyltetrahydrofolate. 5,10-Methenyltetrahydrofolate + H2O <=> 10-Formyltetrahydrofolate + H+ (R01655, EC 3.5.4.9). Catalysed by methylenetetrahydrofolate dehydrogenase (NADP+) / methenyltetrahydrofolate cyclohydrolase: folD.
4. 10-Formyltetrahydrofolate => Tetrahydrofolate. Reaction R00943. No gene is listed for this step.

## Reaction sequence 6 (genes listed for only part of it)
1. Glycine + NAD+ => ADP-5-ethyl-4-methylthiazole-2-carboxylate. Reaction R12026. No gene is listed for this step.
2. ADP-5-ethyl-4-methylthiazole-2-carboxylate => 2-(2-Carboxy-4-methylthiazol-5-yl)ethyl phosphate. Reaction R10711. No gene is listed for this step.
3. New starting compound: Aminoimidazole ribotide => 4-Amino-2-methyl-5-(phosphooxymethyl)pyrimidine. Aminoimidazole ribotide + S-Adenosyl-L-methionine <=> 4-Amino-2-methyl-5-(phosphooxymethyl)pyrimidine + 5'-Deoxyadenosine + L-Methionine + Formate + CO (R03472, EC 4.1.99.17). Catalysed by phosphomethylpyrimidine synthase: thiC (FVIR_GE00052).
4. 4-Amino-2-methyl-5-(phosphooxymethyl)pyrimidine => 4-Amino-5-hydroxymethyl-2-methylpyrimidine diphosphate. ATP + 4-Amino-2-methyl-5-(phosphooxymethyl)pyrimidine <=> ADP + 4-Amino-5-hydroxymethyl-2-methylpyrimidine diphosphate (R04509, EC 2.7.4.7). Catalysed by hydroxymethylpyrimidine/phosphomethylpyrimidine kinase: thiD (FVIR_GE00360).
5. 4-Amino-5-hydroxymethyl-2-methylpyrimidine diphosphate + 2-(2-Carboxy-4-methylthiazol-5-yl)ethyl phosphate => Thiamin monophosphate. 4-Amino-5-hydroxymethyl-2-methylpyrimidine diphosphate + 2-(2-Carboxy-4-methylthiazol-5-yl)ethyl phosphate <=> Thiamin monophosphate + Diphosphate + CO2 (R10712, EC 2.5.1.3). Catalysed by thiamine-phosphate pyrophosphorylase: thiE (FVIR_GE00051).
6. Thiamin monophosphate => Thiamin diphosphate. Reaction R00617. No gene is listed for this step.

## Further reactions
* L-Glutamate => L-Glutamyl-tRNA(Glu). tRNA(Glu) + L-Glutamate + ATP <=> L-Glutamyl-tRNA(Glu) + Diphosphate + AMP (R05578, EC 6.1.1.17). Catalysed by glutamyl-tRNA synthetase: gltX (FVIR_GE00196).
* Protoporphyrinogen IX => Protoporphyrin. Protoporphyrinogen IX + 3 Quinone <=> Protoporphyrin + 3 Hydroquinone (R09489, EC 1.3.5.3). Catalysed by menaquinone-dependent protoporphyrinogen oxidase: hemG (FVIR_GE00450).
* Protoporphyrin => Heme. Protoporphyrin + Fe2+ <=> Heme + 2 H+ (R00310, EC 4.98.1.1). Catalysed by protoporphyrin/coproporphyrin ferrochelatase: hemH (FVIR_GE00098).
* 5-Amino-6-(1-D-ribitylamino)uracil + L-3,4-Dihydroxybutan-2-one 4-phosphate => 6,7-Dimethyl-8-(D-ribityl)lumazine. 5-Amino-6-(1-D-ribitylamino)uracil + L-3,4-Dihydroxybutan-2-one 4-phosphate <=> 6,7-Dimethyl-8-(D-ribityl)lumazine + 2 H2O + Orthophosphate (R04457, EC 2.5.1.78). Catalysed by 6,7-dimethyl-8-ribityllumazine synthase: ribE (FVIR_GE00084).
* Coproporphyrin III => Fe-coproporphyrin III. Fe-coproporphyrin III + 2 H+ <=> Coproporphyrin III + Fe2+ (R11329, EC 4.99.1.9). Catalysed by protoporphyrin/coproporphyrin ferrochelatase: hemH.
* 7,8-Dihydroneopterin => 6-(Hydroxymethyl)-7,8-dihydropterin. 7,8-Dihydroneopterin <=> Glycolaldehyde + 6-(Hydroxymethyl)-7,8-dihydropterin (R03504, EC 4.1.2.25). Catalysed by 7,8-dihydroneopterin aldolase/epimerase/oxygenase: folB (FVIR_GE00422).
* 6-(Hydroxymethyl)-7,8-dihydropterin => Dihydropteroate. 6-(Hydroxymethyl)-7,8-dihydropterin + 4-Aminobenzoate <=> Dihydropteroate + H2O (R03066, EC 2.5.1.15). Catalysed by dihydropteroate synthase: folP (FVIR_GE00248).
* 6-Hydroxymethyl-7,8-dihydropterin diphosphate => Dihydropteroate. 6-Hydroxymethyl-7,8-dihydropterin diphosphate + 4-Aminobenzoate <=> Diphosphate + Dihydropteroate (R03067, EC 2.5.1.15). Catalysed by dihydropteroate synthase: folP.
* Dihydropteroate => Dihydrofolate. ATP + Dihydropteroate + L-Glutamate <=> ADP + Orthophosphate + Dihydrofolate (R02237, EC 6.3.2.12, 6.3.2.17). Catalysed by dihydrofolate synthase / folylpolyglutamate synthase: folC (FVIR_GE00187).
* 3-Methyl-2-oxobutanoic acid => 2-Dehydropantoate. 5,10-Methylenetetrahydrofolate + 3-Methyl-2-oxobutanoic acid + H2O <=> Tetrahydrofolate + 2-Dehydropantoate (R01226, EC 2.1.2.11). Catalysed by 3-methyl-2-oxobutanoate hydroxymethyltransferase: panB (FVIR_GE00480).
* L-Glutamine => Carbamoyl phosphate. 2 ATP + L-Glutamine + HCO3- + H2O <=> 2 ADP + Orthophosphate + L-Glutamate + Carbamoyl phosphate (R00575, EC 6.3.5.5). Catalysed by carbamoyl-phosphate synthase large subunit: carB (FVIR_GE00230); carbamoyl-phosphate synthase small subunit: carA (FVIR_GE00231).
* AMP => ADP. ATP + AMP <=> 2 ADP (R00127, EC 2.7.4.3). Catalysed by adenylate kinase: adk (FVIR_GE00097).
* 7,8-Dihydroneopterin 3'-triphosphate => 6-Pyruvoyltetrahydropterin. 7,8-Dihydroneopterin 3'-triphosphate <=> 6-Pyruvoyltetrahydropterin + Triphosphate (R04286, EC 4.2.3.12). Catalysed by 6-pyruvoyltetrahydropterin/6-carboxytetrahydropterin synthase: queD (FVIR_GE00216).
* 4-Methyl-5-(2-phosphooxyethyl)thiazole + 4-Amino-5-hydroxymethyl-2-methylpyrimidine diphosphate => Thiamin monophosphate. 4-Amino-5-hydroxymethyl-2-methylpyrimidine diphosphate + 4-Methyl-5-(2-phosphooxyethyl)thiazole <=> Diphosphate + Thiamin monophosphate (R03223, EC 2.5.1.3). Catalysed by thiamine-phosphate pyrophosphorylase: thiE.
* Tetrahydrofolate <=> THF-L-glutamate. ATP + Tetrahydrofolate + L-Glutamate <=> ADP + Orthophosphate + THF-L-glutamate (R00942, EC 6.3.2.17). Catalysed by dihydrofolate synthase / folylpolyglutamate synthase: folC.
* 4-Amino-5-hydroxymethyl-2-methylpyrimidine => 4-Amino-2-methyl-5-(phosphooxymethyl)pyrimidine. ATP + 4-Amino-5-hydroxymethyl-2-methylpyrimidine <=> ADP + 4-Amino-2-methyl-5-(phosphooxymethyl)pyrimidine (R03471, EC 2.7.1.49). Catalysed by hydroxymethylpyrimidine/phosphomethylpyrimidine kinase: thiD.
* Enzyme N6-(dihydrolipoyl)lysine <=> Enzyme N6-(lipoyl)lysine. Enzyme N6-(dihydrolipoyl)lysine + NAD+ <=> Enzyme N6-(lipoyl)lysine + NADH + H+ (R07618, EC 1.8.1.4). Catalysed by dihydrolipoyl dehydrogenase: lpdA (FVIR_GE00481).
* L-Methionine => S-Adenosyl-L-methionine. Orthophosphate + Diphosphate + S-Adenosyl-L-methionine <=> ATP + L-Methionine + H2O (R00177, EC 2.5.1.6). Catalysed by S-adenosylmethionine synthetase: metK (FVIR_GE00317).
* L-Cysteine => [Enzyme]-S-sulfanylcysteine. [Enzyme]-cysteine + L-Cysteine <=> [Enzyme]-S-sulfanylcysteine + L-Alanine (R07460, EC 2.8.1.7). Catalysed by cysteine desulfurase: iscS (FVIR_GE00011).
* THF-polyglutamate <=> THF-polyglutamate. ATP + THF-polyglutamate(n) + L-Glutamate <=> ADP + Orthophosphate + THF-polyglutamate(n+1) (R04241, EC 6.3.2.17). Catalysed by dihydrofolate synthase / folylpolyglutamate synthase: folC.

## Other genes on the map
* folK (FVIR_GE00479): 2-amino-4-hydroxy-6-hydroxymethyldihydropteridinepyrophosphokinase [K00950; EC 2.7.6.3]

This pathway is Biosynthesis of cofactors - Candidatus Gullanella endobia.
KEGG pathway ged01240
Class: Pathway map

## Modules complete in this genome
* Lipoic acid biosynthesis, plants and bacteria, octanoyl-ACP => dihydrolipoyl-E2/H (M00881)
